Glutathione metabolism in an organism or community that the file does not name
Subsystem of XR_SR (itsamit/BovineGut), a genome-scale metabolic model of an organism or community that the file does not name. It holds 10 reactions and 8 genes.
The model file names no subsystems; reactions are grouped by the subsystem or pathway that their identifiers have in BiGG, VMH, KEGG or MetaCyc, so a group may be only a fragment of its pathway.

1. L cysteinylglycine dipeptidase (rxn00650_c0sr), EC 3.4.11.1, 3.4.11.2, 3.4.11.23
   Cys-Gly + H2O ⇌ Glycine + L-Cysteine  (c0sr)
   Genes: fig|6666666.1104745.peg.1364 or fig|6666666.1104745.peg.2866

2. gamma-L-Glutamyl-L-cysteine:glycine ligase (ADP-forming) (rxn00351_c0sr), EC 6.3.2.3
   gamma-Glutamylcysteine + ATP + Glycine → ADP + Phosphate + GSH + H+  (c0sr)

3. Glutathione:hydrogen-peroxide oxidoreductase (rxn00205_c0sr), EC 1.11.1.9
   H2O2 + 2 GSH → 2 H2O + Oxidized glutathione  (c0sr)
   Genes: fig|6666666.1104745.peg.483 or fig|6666666.1104745.peg.483

4. Thiosulfate:thiol sulfurtransferase (rxn06060_c0sr), EC 2.8.1.3
   2 GSH + H2S2O3 ⇌ H+ + Sulfite + Oxidized glutathione + H2S  (c0sr)
   Genes: fig|6666666.1104745.peg.655

5. L-Glutamate:L-cysteine gamma-ligase (ADP-forming) (rxn00646_c0sr), EC 6.3.2.2
   ATP + L-Glutamate + L-Cysteine → ADP + Phosphate + H+ + gamma-Glutamylcysteine  (c0sr)

6. Isocitrate:NADP+ oxidoreductase (decarboxylating) (rxn00198_c0sr), EC 1.1.1.42
   Isocitrate + NADP → NADPH + CO2 + 2-Oxoglutarate  (c0sr)

7. L cysteinylglycine dipeptidase (rxn00650_c0pr), EC 3.4.11.1, 3.4.11.2, 3.4.11.23
   Cys-Gly + H2O ⇌ Glycine + L-Cysteine  (c0pr)
   Genes: fig|6666666.670881.peg.772 or fig|6666666.670881.peg.2206

8. glutathione gamma glutamylaminopeptidase (rxn00350_c0pr), EC 2.3.2.2, 3.4.19.13
   L-Glutamate + Cys-Gly → GSH + H2O  (c0pr)
   Genes: unknown gene

9. Glutathione:hydrogen-peroxide oxidoreductase (rxn00205_c0pr), EC 1.11.1.9
   H2O2 + 2 GSH → 2 H2O + Oxidized glutathione  (c0pr)
   Genes: fig|6666666.670881.peg.2912 or fig|6666666.670881.peg.1416 or fig|6666666.670881.peg.1416 or fig|6666666.670881.peg.2912

10. glutathione:NADP+ oxidoreductase (rxn00086_c0pr), EC 1.6.4.2, 1.8.1.7
   Oxidized glutathione + H+ + NADPH → NADP + 2 GSH  (c0pr)
   Genes: unknown gene

Genes: fig|6666666.1104745.peg.1364, fig|6666666.1104745.peg.2866, fig|6666666.1104745.peg.483, fig|6666666.1104745.peg.655, fig|6666666.670881.peg.772, fig|6666666.670881.peg.2206, fig|6666666.670881.peg.2912, fig|6666666.670881.peg.1416